Organism: Escherichia coli
Category: Metabolic

Description
The biosynthesis of cardiolipin (CL) in bacteria begins in the cytoplasm. Dihydroxyacetone phosphate is reduced by glycerol-3-phosphate dehydrogenase to form glycerol 3-phosphate, using NADH as a cofactor. Glycerol 3-phosphate then reacts with an acyl-CoA via glycerol-3-phosphate acyltransferase, producing 1-acyl-sn-glycerol-3-phosphate (lysophosphatidic acid, LysoPA). The resulting LysoPA undergoes acylation by 1-acylglycerol-3-phosphate O-acyltransferase, forming phosphatidic acid (PA). PA reacts with cytidine triphosphate (CTP) in a reaction catalyzed by phosphatidate cytidylyltransferase, yielding CDP-diacylglycerol (CDP-DG). CDP-DG is converted to phosphatidylglycerophosphate (PGP) by CDP-diacylglycerol–glycerol-3-phosphate 3-phosphatidyltransferase, and PGP is then dephosphorylated by phosphatidylglycerophosphatase to produce phosphatidylglycerol (PG). CL is formed when PG reacts with another CDP-DG molecule under the action of cardiolipin synthase, producing CL and releasing cytidine monophosphate. Bacterial cardiolipin remodeling begins with the removal of an acyl chain from CL by a cardiolipin-specific phospholipase, producing 1-monolysocardiolipin (MLCL). The acyl chain is then reintroduced by a lysophosphatidylcholine acyltransferase (or similar bacterial acyltransferase), transferring an acyl group from a phospholipid donor (e.g., phosphatidylcholine) to MLCL, regenerating mature cardiolipin.

Genes in the diagram
gpsA, plsB, plsC, R8G00_29405, pssA, pgpB, pgpA, ybhO, cls, BCB93_002831, HJ982_004663

Metabolites
Capric acid; CDP-DG(10:0/14:1(9Z)); Coenzyme A; Cytidine monophosphate; Cytidine triphosphate; Dihydroxyacetone phosphate; Glycerol 3-phosphate; Hydrogen Ion; LysoPA(10:0/0:0); LysoPC(14:0/0:0); MLCL(0:0/10:0/14:1(9Z)/26:1(11Z)); Myristoleoyl-CoA; NAD; NADH; PA(10:0/14:1(9Z)); PC(14:0/14:1(9Z)); PG(10:0/14:1(9Z)); PGP(10:0/10:0); Phosphate; Pyrophosphate; Water

Pathway: Cardiolipin Biosynthesis via MLCL(0:0/10:0/14:1(9Z)/26:1(11Z)) (PW762146)